One subsystem of SRR9220022.asm1 (Gibbons-Lab/2021_microbiome_course_data), a genome-scale metabolic model of an organism or community that the file does not name: 17 reactions and 11 genes.
The model file names no subsystems; reactions are grouped by the subsystem or pathway that their identifiers have in BiGG, VMH, KEGG or MetaCyc, so a group may be only a fragment of its pathway.

reaction | equation | compartment | EC | gene rule | PMID
Linoleoyl-CoA hydrolase (18:2(9Z,12Z)) | H2O + Linoleic coenzyme A => CoA + H+ + Linoleic acid (all cis C18:2) n-6 | cytosol | 3.1.2.2 | - | -
Fatty acid  CoA ligase  tetradecenoate | ATP + CoA + Tetradecenoate (n-C14:1) => AMP + Diphosphate + Tetradecenoyl-CoA (n-C14:1CoA) | cytosol | 6.2.1.3 | k141_1282_21 or k141_1351_34 or k141_1492_84 or k141_1501_21 or k141_241_87 or k141_513_8 | -
Fatty acid  CoA ligase  hexanoate | ATP + CoA + Hexanoate (n-C6:0) => AMP + Hexanoyl-CoA (n-C6:0CoA) + Diphosphate | cytosol | - | k141_513_8 | -
Palmitoyl Coenzyme A Hydrolase | H2O + Vaccenyl coenzyme A => CoA + H+ + Vaccenic acid | cytosol | - | - | -
Malonyl-CoA Decarboxylase cytoplasmic | H+ + Malonyl CoA => Acetyl-CoA + CO2 | cytosol | 4.1.1.9 | k141_1314_53 and k141_262_56 and k141_445_116 | -
Fatty acid synthase  n C80   lumped reaction | Acetyl-CoA + 8 H+ + 3 Malonyl CoA + 6 NADPH => 3 CO2 + 4 CoA + 2 H2O + 6 NADP+ + Octanoate (n-C8:0) | cytosol | 2.3.1.85 | k141_1502_69 | -
Fatty acid synthase  n C100 | 3 H+ + Malonyl CoA + 2 NADPH + Octanoate (n-C8:0) => CO2 + CoA + Decanoate (n-C10:0) + H2O + 2 NADP+ | cytosol | 2.3.1.85 | k141_1502_69 | -
Fatty acid synthase  n C120 | Decanoate (n-C10:0) + 3 H+ + Malonyl CoA + 2 NADPH => CO2 + CoA + Dodecanoate (n-C12:0) + H2O + 2 NADP+ | cytosol | 2.3.1.85 | k141_1502_69 | -
Fatty acid synthase  n C140 | Dodecanoate (n-C12:0) + 3 H+ + Malonyl CoA + 2 NADPH => CO2 + CoA + H2O + 2 NADP+ + Tetradecanoate (n-C14:0) | cytosol | 2.3.1.85 | k141_1378_24 or k141_1502_69 | -
Fatty acid synthase  n C160 | 3 H+ + Malonyl CoA + 2 NADPH + Tetradecanoate (n-C14:0) => CO2 + CoA + H2O + Hexadecanoate (n-C16:0) + 2 NADP+ | cytosol | 2.3.1.85 | k141_1502_69 | -
Fatty acid synthase  n C180 | 3 H+ + Hexadecanoate (n-C16:0) + Malonyl CoA + 2 NADPH => CO2 + CoA + H2O + 2 NADP+ + Octadecanoate (n-C18:0) | cytosol | 2.3.1.85 | k141_1502_69 | -
Fatty acid synthase  n C181 | 4 H+ + Hexadecanoate (n-C16:0) + Malonyl CoA + 3 NADPH + O2 => CO2 + CoA + 3 H2O + 3 NADP+ + Octadecenoate (n-C18:1) | cytosol | - | k141_1502_69 | -
Fatty acid synthase  n C161 | 4 H+ + Malonyl CoA + 3 NADPH + O2 + Tetradecanoate (n-C14:0) => CO2 + CoA + 3 H2O + Hexadecenoate (n-C16:1) + 3 NADP+ | cytosol | - | k141_1502_69 | -
Long-Chain-Fatty-Acid Coenzyme A Ligase | ATP + CoA + Dodecanoate (n-C12:0) => AMP + Dodecanoyl-CoA (n-C12:0CoA) + Diphosphate | cytosol | - | k141_1282_21 or k141_1351_34 or k141_1501_21 or k141_241_87 or k141_513_8 | -
PLIPA1E180 | H2O + Phosphatidylethanolamine (dioctadecanoyl, n-C18:0) => 2-Acyl-sn-glycero-3-phosphoethanolamine (n-C18:0) + H+ + Octadecanoate (n-C18:0) | cytosol | 3.1.1.32 | - | -
Fatty acid CoA thioesterase  pentanoate | H2O + Pentanoyl-CoA => CoA + H+ + Pentanoate | cytosol | - | - | -
Fatty acid  CoA ligase  pentanoate | ATP + CoA + Pentanoate => AMP + Diphosphate + Pentanoyl-CoA | cytosol | - | k141_513_8 | -

Subsystem: Fatty Acid Metabolism